One subsystem of GCF_964063385.1_Latilactobacillus_curvatus_J116_protein_gapfilled_noO2_appliedMedium (Shinzen31/content), a genome-scale metabolic model of an organism or community that the file does not name: 6 reactions and 1 gene.
The model file names no subsystems; reactions are grouped by the subsystem or pathway that their identifiers have in BiGG, VMH, KEGG or MetaCyc, so a group may be only a fragment of its pathway.

- Octanoyl-CoA + Acetyl-CoA ⇌ 3-Oxodecanoyl-CoA + CoA in the cytosol. Octanoyl-CoA:acetyl-CoA C-acyltransferase (EC 2.3.1.16), encoded by WP_054644483.1 or WP_054644483.1.
- Myristoyl-CoA + Acetyl-CoA ⇌ 3-Oxopalmitoyl-CoA + CoA in the cytosol. myristoyl-CoA:acetylCoA C-myristoyltransferase (EC 2.3.1.155, 2.3.1.16), encoded by WP_054644483.1.
- Hexanoyl-CoA + Acetyl-CoA ⇌ 3-Oxooctanoyl-CoA + CoA in the cytosol. Hexanoyl-CoA:acetyl-CoA C-acyltransferase (EC 2.3.1.16), encoded by WP_054644483.1.
- Butyryl-CoA + Acetyl-CoA ⇌ 3-Oxohexanoyl-CoA + CoA in the cytosol. butanoyl-CoA:acetyl-CoA C-butanoyltransferase (EC 2.3.1.16, 2.3.1.9), encoded by WP_054644483.1 or WP_054644483.1.
- Decanoyl-CoA + Acetyl-CoA ⇌ 3-Oxododecanoyl-CoA + CoA in the cytosol. Decanoyl-CoA:acetyl-CoA C-acyltransferase (EC 2.3.1.16), encoded by WP_054644483.1 or WP_054644483.1.
- Lauroyl-CoA + Acetyl-CoA ⇌ 3-Oxotetradecanoyl-CoA + CoA in the cytosol. Lauroyl-CoA:acetyl-CoA C-acyltransferase (EC 2.3.1.16), encoded by WP_054644483.1 or WP_054644483.1.

Subsystem: Fatty acid elongation